Purine metabolism in Homo sapiens
Subsystem of Generic genome-scale metabolic model of Homo sapiens (lalith747/se23ucab012-imat-metabolic-pipeline), a genome-scale metabolic model of Homo sapiens. It holds 109 reactions and 130 genes.

1. 3'-Nucleotidase (AMP), Lysosomal (MAR00046), EC 3.1.3.2
   H2O + 3-Adenosine Monophosphate -> adenosine + Pi  (lysosome)
   Genes: ACP3 or ACP5 or ACP2

2. Peroxidase (MAR03263), EC 1.11.1.7
   H2O2 + urate <-> alloxan + 2 H+ + urea  (nucleus)
   Genes: MPO
   Evidence: PMID 10600166

3. ADP phosphohydrolase (MAR03998), EC 3.6.1.5, 3.6.1.6
   ADP + H2O -> AMP + H+ + Pi  (cytosol)
   Genes: ENTPD2 or ENTPD1 or ENTPD3 or CANT1 or ENTPD5 or ENTPD8 or ENTPD6
   Evidence: PMID 11278936

4. ATP diphosphate-lyase (cyclizing (MAR04000), EC 4.6.1.1, 4.6.1.2
   ATP -> cAMP + PPi  (cytosol)
   Genes: (GUCY1B1 and GUCY1A1) or ADCY2 or ADCY7 or ADCY4 or ADCY3 or ADCY10 or ADCY8 or NPR2 or ADCY9 or ADCY1 or ADCY5 or ADCY6
   Evidence: PMID 10966920, 15659711

5. adenosine 3',5'-phosphate 5'-nucleotidohydrolase (MAR04014), EC 3.1.4.17
   cAMP + H2O -> AMP + H+  (cytosol)
   Genes: PDE4A or PDE8A or PDE6C or PDE4C or PDE10A or PDE8B or PDE4D or PDE1A or PDE1B or PDE11A or PDE6H or PDE3B or PDE1C or PDE7B or PDE3A or PDE4B or PDE6G or PDE2A or PDE7A
   Evidence: PMID 10441464, 11368177, 14604994, 17324123, 3007144

6. ATP:AMP phosphotransferase (MAR04002), EC 2.7.4.3
   2 ADP <-> AMP + ATP  (cytosol)
   Genes: AK2 or AK6 or AK1 or AK7 or AK3 or AK5 or AK9 or AK4 or AK8 or TAF9
   Evidence: PMID 16798851, 1969292, 211388, 6182143, 6244157

7. ATP:AMP phosphotransferase (MAR04004), EC 2.7.4.3
   2 ADP <-> AMP + ATP  (mitochondria)
   Genes: AK2 or AK6 or AK1 or AK7 or AK3 or AK5 or AK9 or AK4 or AK8 or TAF9
   Evidence: PMID 16798851, 1969292, 211388, 6182143, 6244157

8. adenosine 5'-monophosphate phosphohydrolase (MAR04010), EC 3.1.3.5
   AMP + H2O -> adenosine + Pi  (cytosol)
   Genes: ACP3 or NT5C2 or NT5C1A or NT5C or NT5E or RBAK or NT5C1B
   Evidence: PMID 1550832

9. ATP:adenosine 5'-phosphotransferase (MAR04012), EC 2.7.1.20, 2.7.1.74
   adenosine + ATP -> ADP + AMP + H+  (cytosol)
   Genes: ADK or DCK
   Evidence: PMID 132087, 3030413, 6315069

10. Adenosine aminohydrolase (MAR04481), EC 3.5.4.4
   adenosine + H2O -> inosine + NH3  (cytosol)
   Genes: ADA2 or ADA
   Evidence: PMID 15016824

11. inosine:phosphate alpha-D-ribosyltransferase (MAR04574), EC 2.4.2.1
   inosine + Pi <-> hypoxanthine + ribose-1-phosphate  (cytosol)
   Genes: PNP
   Evidence: PMID 2301, 37803

12. IMP:diphosphate phospho-D-ribosyltransferase (MAR04418), EC 2.4.2.8
   hypoxanthine + PRPP -> IMP + PPi  (cytosol)
   Genes: HPRT1
   Evidence: PMID 16861950

13. IMP 1,2-hydrolase (decyclizing) (MAR04038), EC 3.5.4.10
   FAICAR <-> H2O + IMP  (cytosol)
   Genes: ATIC
   Evidence: PMID 8567683, 9332377

14. IMP:NAD+ oxidoreductase (MAR04040), EC 1.1.1.205
   H2O + IMP + NAD+ -> H+ + NADH + xanthosine-5-phosphate  (cytosol)
   Genes: IMPDH1 or IMPDH2
   Evidence: PMID 4371273

15. Xanthosine-5'-phosphate:L-glutamine amido-ligase (AMP-forming) (MAR04046), EC 6.3.5.2
   ATP + glutamine + H2O + xanthosine-5-phosphate -> AMP + glutamate + GMP + 2 H+ + PPi  (cytosol)
   Genes: GMPS
   Evidence: PMID 3436958, 6260205, 8089153

16. ATP:GMP phosphotransferase (MAR04020), EC 2.7.4.8
   ADP + GDP <-> ATP + GMP  (cytosol)
   Genes: GUK1
   Evidence: PMID 8663313

17. inosine-5'-phosphate:NADP+ oxidoreductase (aminating) (MAR04419), EC 1.7.1.7
   GMP + H+ + NADPH -> IMP + NADP+ + NH3  (cytosol)
   Genes: GMPR2 or GMPR
   Evidence: PMID 12009299, 12669231

18. IMP:L-aspartate ligase (GDP-forming) (MAR04042), EC 6.3.4.4
   aspartate + GTP + IMP -> adenylosuccinate + GDP + 2 H+ + Pi  (cytosol)
   Genes: ADSS2 or ADSS1
   Evidence: PMID 1592113

19. N6-(1,2-dicarboxyethyl)AMP AMP-lyase (fumarate-forming) (MAR04412), EC 4.3.2.2
   AMP + fumarate <-> adenylosuccinate  (cytosol)
   Genes: TNRC6B or ADSL
   Evidence: PMID 1872474

20. inosine 5'-monophosphate phosphohydrolase (MAR04417), EC 3.1.3.5
   H2O + IMP -> inosine + Pi  (cytosol)
   Genes: ACP3 or NT5C2 or NT5C1A or NT5C or NT5E or RBAK or NT5C1B
   Evidence: PMID 11690631, 7999131

21. Insosine Kinase (MAR08975)
   ATP + inosine -> ADP + H+ + IMP  (cytosol)

22. guanosine 5'-monophosphate phosphohydrolase (MAR04449), EC 3.1.3.5
   GMP + H2O -> guanosine + Pi  (cytosol)
   Genes: ACP3 or NT5C2 or NT5C1A or NT5C3A or NT5C or NT5E or NT5C3B or NT5C1B
   Evidence: PMID 10899995

23. guanosine:phosphate alpha-D-ribosyltransferase (MAR04651), EC 2.4.2.15, 2.4.2.1
   guanosine + Pi <-> guanine + ribose-1-phosphate  (cytosol)
   Genes: PNP
   Evidence: PMID 2301, 37803

24. GMP:diphosphate 5-phospho-alpha-D-ribosyltransferase (MAR04452), EC 2.4.2.8
   guanine + PRPP -> GMP + PPi  (cytosol)
   Genes: HPRT1
   Evidence: PMID 15178494, 17081813, 7402756

25. Guanine aminohydrolase (MAR04518), EC 3.5.4.3
   guanine + H2O -> NH3 + xanthine  (cytosol)
   Genes: GDA
   Evidence: PMID 10348987, 14342518, 16742482, 4821397, 4822729, 950009

26. xanthine:NAD+ oxidoreductase (MAR04646), EC 1.17.1.4
   H2O + NAD+ + xanthine -> H+ + NADH + urate  (cytosol)
   Genes: XDH
   Evidence: PMID 11246119, 12632927

27. glutathione transferase (urate) (MAR03167), EC 2.5.1.18
   urate -> H+ + urate radical  (cytosol)
   Evidence: PMID 8325534

28. urate radical hydrolysis (MAR06605)
   H2O + urate radical <-> hydroxide + urate  (cytosol)
   Evidence: PMID 8325534

29. peroxidase (urate) (MAR06602), EC 1.11.1.7
   H2O2 + urate <-> alloxan + 2 H+ + urea  (cytosol)
   Genes: PRDX6 or EPX or PXDN or LPO
   Evidence: PMID 10600166

30. ascorbate to monodehydroascorbate conversion (MAR06606)
   ascorbate + urate radical <-> monodehydroascorbate + urate  (cytosol)
   Evidence: PMID 8325534

31. urate radical hydrolysis (MAR06607)
   H2O + urate radical <-> hydroxyl radical + urate  (cytosol)

32. urate:oxygen oxidoreductase (MAR06611), EC 1.7.3.3
   H2O + O2 + urate <-> 5-hydroxyisourate + H2O2  (cytosol)

33. 5-hydroxyisourate decarboxylation (MAR06610)
   5-hydroxyisourate + H2O -> allantoin + CO2  (cytosol)
   Evidence: PMID 8248161, 11342423

34. (S)-allantoin amidohydrolase (MAR06609), EC 3.5.2.5
   allantoin + H2O <-> allantoate + H+  (cytosol)
   Evidence: PMID 11342423, 8248161

35. Allantoate amidinohydrolase (MAR06601), EC 3.5.3.4
   allantoate + H2O -> urea + ureidoglycolate  (cytosol)
   Genes: ALLC

36. Xanthine:oxygen oxidoreductase (MAR04649), EC 1.17.3.2
   H2O + O2 + xanthine -> H2O2 + urate  (cytosol)
   Genes: XDH
   Evidence: PMID 16087479, 1643670, 16756494, 18600557, 8343533

37. xanthosine:orthophosphate ribosyltransferase (MAR04663), EC 2.4.2.1
   Pi + xanthosine <-> ribose-1-phosphate + xanthine  (cytosol)
   Genes: PNP
   Evidence: PMID 2301, 37803

38. XMP:pyrophosphate phosphoribosyltransferase (MAR04664), EC 2.4.2.22
   PRPP + xanthine -> PPi + xanthosine-5-phosphate  (cytosol)
   Genes: HPRT1

39. Xanthosine-5'-phosphate:ammonia ligase (AMP-forming) (MAR04453), EC 6.3.5.2
   ATP + NH3 + xanthosine-5-phosphate -> AMP + GMP + H+ + PPi  (cytosol)
   Genes: GMPS
   Evidence: PMID 6260205, 6698284, 7559506, 7706277, 8089153

40. xanthosine 5'-phosphate phosphohydrolase (MAR04705), EC 3.1.3.5
   H2O + xanthosine-5-phosphate -> Pi + xanthosine  (cytosol)
   Genes: ACP3 or NT5C2 or NT5C1A or NT5C3A or NT5E or NT5C3B or RBAK or NT5C1B
   Evidence: PMID 11690631, 17405878, 6284244, 7999131

41. Deoxyguanosine:orthophosphate ribosyltransferase (MAR04603), EC 2.4.2.1, 2.4.2.4
   2-deoxy-D-ribose-1-phosphate + guanine <-> deoxyguanosine + Pi  (cytosol)
   Genes: PNP
   Evidence: PMID 2301, 37803

42. ATP:deoxyguanosine 5'-phosphotransferase (MAR04600), EC 2.7.1.113
   ATP + deoxyguanosine -> ADP + dGMP + H+  (cytosol)
   Genes: DGUOK
   Evidence: PMID 15748706

43. 2'-deoxyguanosine 5'-monophosphate phosphohydrolase (MAR04602), EC 3.1.3.5
   dGMP + H2O -> deoxyguanosine + Pi  (cytosol)
   Genes: ACP3 or NT5C2 or NT5C1A or NT5C3A or NT5C or NT5E or NT5C3B or RBAK or NT5C1B
   Evidence: PMID 11690631, 17405878, 6284244, 7999131

44. ATP:dGMP phosphotransferase (MAR05353), EC 2.7.4.8
   ADP + dGDP <-> ATP + dGMP  (cytosol)
   Genes: GUK1
   Evidence: PMID 164875, 211390, 3024975, 4307347, 5552394

45. hypoxanthine:NAD+ oxidoreductase (MAR04519), EC 1.17.1.4
   H2O + hypoxanthine + NAD+ -> H+ + NADH + xanthine  (cytosol)
   Genes: XDH
   Evidence: PMID 2713424, 8248161

46. Hypoxanthine:oxygen oxidoreductase (MAR04520), EC 1.17.3.2
   H2O + hypoxanthine + O2 -> H2O2 + xanthine  (cytosol)
   Genes: XDH
   Evidence: PMID 11993848, 1643670, 3010873, 8343533

47. Deoxyinosine:orthophosphate ribosyltransferase (MAR04709), EC 2.4.2.1, 2.4.2.4
   2-deoxy-D-ribose-1-phosphate + hypoxanthine <-> deoxyinosine + Pi  (cytosol)
   Genes: PNP
   Evidence: PMID 2301, 37803

48. Adenosine Kinase (MAR07754)
   adenosine + GTP -> AMP + GDP + H+  (cytosol)
   Evidence: PMID 16816105, 17403938

49. Adenosine Kinase (MAR07803)
   adenosine + dGTP -> AMP + dGDP + H+  (cytosol)
   Evidence: PMID 16816105, 17403938

50. ATP:dGDP phosphotransferase (MAR04570), EC 2.7.4.6
   ADP + dGTP <-> ATP + dGDP  (cytosol)
   Genes: NME3 or NME4 or NME7 or NME6 or NME1 or NME2
   Evidence: PMID 11768308, 2546816, 2832402

51. dGTP:pyruvate 2-O-phosphotransferase (MAR04573), EC 2.7.1.40
   dGDP + H+ + PEP -> dGTP + pyruvate  (cytosol)
   Genes: PKM or PKLR
   Evidence: PMID 1009117, 7154942

52. ATP:GDP phosphotransferase (MAR04016), EC 2.7.4.6
   ADP + GTP <-> ATP + GDP  (cytosol)
   Genes: NME3 or NME4 or NME7 or NME6 or NME1 or NME2
   Evidence: PMID 11768308

53. ATP:GDP phosphotransferase (MAR04018), EC 2.7.4.6
   ADP + GTP <-> ATP + GDP  (mitochondria)
   Genes: NME3 or NME4 or NME7 or NME6 or NME1 or NME2
   Evidence: PMID 11768308

54. GTP diphosphate-lyase (cyclizing (MAR04022), EC 4.6.1.1, 4.6.1.2
   GTP -> cGMP + PPi  (cytosol)
   Genes: (GUCY1B1 and GUCY1A1) or GUCY2C or ADCY2 or GUCY2F or ADCY7 or GUCY2D or ADCY3 or ADCY10 or GUCY1A2 or ADCY8 or NPR2 or NPR1
   Evidence: PMID 11952099

55. Guanosine 3',5'-cyclic phosphate 5'-nucleotidohydrolase (MAR04048), EC 3.1.4.17, 3.1.4.35
   cGMP + H2O -> GMP + H+  (cytosol)
   Genes: PDE8A or PDE6C or PDE10A or PDE8B or PDE4D or PDE1A or PDE1B or PDE11A or PDE6A or PDE6B or PDE5A or PDE6H or PDE3B or PDE1C or PDE9A or PDE7B or PDE3A or PDE6G or PDE2A
   Evidence: PMID 14604994

56. AMP aminohydrolase (MAR04080), EC 3.5.4.17, 3.5.4.6
   AMP + H2O -> IMP + NH3  (cytosol)
   Genes: AMPD2 or AMPD1 or AMPD3
   Evidence: PMID 12482028, 7034783

57. adenosine 5'-monophosphate phosphohydrolase (MAR04081), EC 3.1.3.5
   AMP + H2O -> adenosine + Pi  (extracellular)
   Genes: ACP3 or NT5C2 or NT5C1A or NT5C or NT5E or NT5C3B or RBAK or NT5C1B or NT5M
   Evidence: PMID 1550832

58. Adenosine aminohydrolase (MAR04482), EC 3.5.4.4
   adenosine + H2O -> inosine + NH3  (extracellular)
   Genes: ADA2 or ADA
   Evidence: PMID 15016824

59. adenosine 5'-monophosphate phosphohydrolase (MAR04082), EC 3.1.3.5
   AMP + H2O -> adenosine + Pi  (mitochondria)
   Genes: ACP3 or NT5C2 or NT5C1A or NT5E or NT5C3B or RBAK or NT5C1B
   Evidence: PMID 1550832

60. AMP:diphosphate phospho-D-ribosyltransferase (MAR04085), EC 2.4.2.7
   adenine + PRPP -> AMP + PPi  (cytosol)
   Genes: APRT
   Evidence: PMID 6778226, 692402

61. AMP:diphosphate phospho-D-ribosyltransferase (MAR04086), EC 2.4.2.7
   adenine + PRPP -> AMP + PPi  (extracellular)
   Genes: APRT
   Evidence: PMID 6778226, 692402

62. GDP phosphohydrolase (MAR04134), EC 3.6.1.5, 3.6.1.6, 3.6.1.42
   GDP + H2O -> GMP + H+ + Pi  (extracellular)
   Genes: ENTPD2 or ENTPD1 or ENTPD3 or CANT1 or ENTPD5 or ENTPD8 or ENTPD4 or ENTPD6
   Evidence: PMID 8529670

63. guanosine 5'-monophosphate phosphohydrolase (MAR04450), EC 3.1.3.5
   GMP + H2O -> guanosine + Pi  (extracellular)
   Genes: ACP3 or NT5C2 or NT5C1A or NT5C3A or NT5E or NT5C3B or RBAK or NT5C1B or NT5M
   Evidence: PMID 10899995

64. ATP:GMP phosphotransferase (MAR04135), EC 2.7.4.8
   ADP + GDP <-> ATP + GMP  (mitochondria)
   Genes: GUK1
   Evidence: PMID 8663313

65. ATP:guanosine 5'-phosphotransferase (MAR04451), EC 2.7.1.73
   ADP + GMP + H+ -> ATP + guanosine  (mitochondria)

66. GTP diphosphohydrolase (diphosphate-forming) (MAR04168), EC 3.6.1.9, 3.6.1.8
   GTP + H2O -> GMP + H+ + PPi  (cytosol)
   Evidence: PMID 11278832, 4310599

67. GTP:pyruvate 2-O-phosphotransferase (MAR04171), EC 2.7.1.40
   GDP + H+ + PEP -> GTP + pyruvate  (cytosol)
   Genes: PKM or PKLR
   Evidence: PMID 1009117, 7154942

68. ITP phosphohydrolase (MAR04290), EC 3.6.1.5
   H2O + ITP -> H+ + IDP + Pi  (extracellular)
   Genes: ENTPD1 or ENTPD3 or ENTPD8
   Evidence: PMID 15652174, 16752921, 17095758

69. ATP:IDP phosphotransferase (MAR04291), EC 2.7.4.6
   ADP + ITP <-> ATP + IDP  (cytosol)
   Genes: NME3 or NME4 or NME6 or NME1 or NME2
   Evidence: PMID 11768308

70. phosphoribosyl pyrophosphate amidotransferase (glutamine) (MAR04406), EC 2.4.2.14
   glutamine + H2O + PRPP -> 5-phosphoribosylamine + glutamate + PPi  (cytosol)
   Genes: PPAT
   Evidence: PMID 447621, 8380692

71. 5-Phospho-D-ribosylamine:glycine ligase (ADP-forming) (MAR04799), EC 6.3.4.13
   5-phosphoribosylamine + ATP + glycine -> ADP + GAR + H+ + Pi  (cytosol)
   Genes: GART
   Evidence: PMID 8299947

72. ATP:dADP phosphotransferase (MAR04420), EC 2.7.4.6
   ADP + dATP -> ATP + dADP  (mitochondria)
   Genes: NME3 or NME4 or NME7 or NME6 or NME1 or NME2
   Evidence: PMID 11768308

73. ITP:D-glucose 6-phosphotransferase (MAR04486), EC 2.7.1.1
   glucose + ITP -> glucose-6-phosphate + H+ + IDP  (cytosol)
   Genes: HKDC1 or HK1 or HK2 or HK3
   Evidence: PMID 16906315, 7061426, 7150652, 8717435

74. ITP:D-fructose 6-phosphotransferase (MAR04488), EC 2.7.1.1
   fructose + ITP -> fructose-6-phosphate + H+ + IDP  (cytosol)
   Genes: HKDC1 or HK1 or HK2 or HK3
   Evidence: PMID 16906315, 7061426, 7150652, 8717435

75. ITP:D-mannose 6-phosphotransferase (MAR04492), EC 2.7.1.1
   ITP + mannose -> H+ + IDP + mannose-6-phosphate  (cytosol)
   Genes: HKDC1 or HK1 or HK2 or HK3
   Evidence: PMID 16906315, 7061426, 7150652, 8717435

76. ITP:D-glucosamine 6-phosphotransferase (MAR04495), EC 2.7.1.1
   glucosamine + ITP -> glucosamine-6-phosphate + H+ + IDP  (cytosol)
   Genes: HK1 or HK2
   Evidence: PMID 16906315, 7061426, 7150652, 8717435

77. ATP:dGDP phosphotransferase (MAR04572), EC 2.7.4.6
   ADP + dGTP -> ATP + dGDP  (mitochondria)
   Genes: NME3 or NME4 or NME7 or NME6 or NME1 or NME2
   Evidence: PMID 11768308, 2546816, 2832402

78. 2'-deoxyadenosine 5'-triphosphate:oxydized-thioredoxin 2'-oxidoreductase (MAR04611), EC 1.17.4.1
   ATP + thioredoxin -> dATP + H2O + oxidized thioredoxin  (cytosol)
   Genes: (RRM2B and TXN2 and RRM1 and RRM2) or (RRM2B and TXN and RRM1 and RRM2)
   Evidence: PMID 6121703, 8074691

79. ATP:dADP phosphotransferase (MAR04044), EC 2.7.4.6
   ADP + dATP <-> ATP + dADP  (cytosol)
   Genes: NME3 or NME4 or NME6 or NME1 or NME2
   Evidence: PMID 11768308

80. dATP:pyruvate 2-O-phosphotransferase (MAR04421), EC 2.7.1.40
   dADP + H+ + PEP -> dATP + pyruvate  (cytosol)
   Genes: PKM or PKLR
   Evidence: PMID 1009117, 7154942

81. dATP:D-glucose 6-phosphotransferase (MAR04487), EC 2.7.1.1
   dATP + glucose -> dADP + glucose-6-phosphate + H+  (cytosol)
   Genes: HKDC1 or HK1 or HK2 or HK3
   Evidence: PMID 16906315, 7061426, 7150652, 8717435

82. ATP:dAMP phosphotransferase (MAR04480), EC 2.7.4.11, 2.7.4.3
   ADP + dADP <-> ATP + dAMP  (cytosol)
   Genes: AK2 or AK6 or AK1 or AK7 or AK3 or AK5 or AK9 or AK4 or AK8 or ACAD9
   Evidence: PMID 11768308

83. 2'-deoxyadenosine 5'-monophosphate phosphohydrolase (MAR04632), EC 3.1.3.5
   dAMP + H2O -> deoxyadenosine + Pi  (cytosol)
   Genes: ACP3 or NT5C2 or NT5C1A or NT5E or NT5C3B or RBAK or NT5C1B or NT5M
   Evidence: PMID 11690631, 17405878, 6284244, 7999131

84. deoxyadenosine aminohydrolase (MAR04694), EC 3.5.4.4
   deoxyadenosine + H2O -> deoxyinosine + NH3  (cytosol)
   Genes: ADA2 or ADA
   Evidence: PMID 12381379, 4625871, 9388

85. Deoxyadenosine:orthophosphate ribosyltransferase (MAR04695), EC 2.4.2.1, 2.4.2.4
   2-deoxy-D-ribose-1-phosphate + adenine <-> deoxyadenosine + Pi  (cytosol)
   Genes: PNP
   Evidence: PMID 2301, 37803

86. dATP:D-fructose 6-phosphotransferase (MAR04489), EC 2.7.1.1
   dATP + fructose -> dADP + fructose-6-phosphate + H+  (cytosol)
   Genes: HKDC1 or HK1 or HK2 or HK3
   Evidence: PMID 16906315, 7061426, 7150652, 8717435

87. dATP:D-mannose 6-phosphotransferase (MAR04493), EC 2.7.1.1
   dATP + mannose -> dADP + H+ + mannose-6-phosphate  (cytosol)
   Genes: HKDC1 or HK1 or HK2 or HK3
   Evidence: PMID 16906315, 7061426, 7150652, 8717435

88. dATP:D-glucosamine 6-phosphotransferase (MAR04496), EC 2.7.1.1
   dATP + glucosamine -> dADP + glucosamine-6-phosphate + H+  (cytosol)
   Genes: HKDC1 or HK1 or HK2
   Evidence: PMID 16906315, 7061426, 7150652, 8717435

89. 2'-deoxyadenosine 5'-diphosphate:oxidized-thioredoxin 2'-oxidoreductase (MAR04612), EC 1.17.4.1
   ADP + thioredoxin -> dADP + H2O + oxidized thioredoxin  (cytosol)
   Genes: (RRM2B and TXN2 and RRM1 and RRM2) or (RRM2B and TXN and RRM1 and RRM2)
   Evidence: PMID 6121703, 8074691

90. 2'-deoxyguanosine 5'-triphosphate:oxydized-thioredoxin 2'-oxidoreductase (MAR04614), EC 1.17.4.1
   GTP + thioredoxin -> dGTP + H2O + oxidized thioredoxin  (cytosol)
   Genes: (RRM2B and TXN2 and RRM1 and RRM2) or (RRM2B and TXN and RRM1 and RRM2)
   Evidence: PMID 6121703, 8074691

91. 2'-deoxyguanosine 5'-diphosphate:oxidized-thioredoxin 2'-oxidoreductase (MAR04615), EC 1.17.4.1
   GDP + thioredoxin -> dGDP + H2O + oxidized thioredoxin  (cytosol)
   Genes: (RRM2B and TXN2 and RRM1 and RRM2) or (RRM2B and TXN and RRM1 and RRM2)
   Evidence: PMID 6121703, 8074691

92. 2'-deoxyuridine 5'-triphosphate:oxydized-thioredoxin 2'-oxidoreductase (MAR04617), EC 1.17.4.1
   CTP + thioredoxin -> dCTP + H2O + oxidized thioredoxin  (cytosol)
   Genes: (RRM2B and TXN2 and RRM1 and RRM2) or (RRM2B and TXN and RRM1 and RRM2)
   Evidence: PMID 6121703, 8074691

93. 2'-deoxyuridine 5'-triphosphate:oxydized-thioredoxin 2'-oxidoreductase (MAR04618), EC 1.17.4.1
   thioredoxin + UTP -> dUTP + H2O + oxidized thioredoxin  (cytosol)
   Genes: (RRM2B and TXN2 and RRM1 and RRM2) or (RRM2B and TXN and RRM1 and RRM2)
   Evidence: PMID 6121703, 8074691

94. 2'-deoxycytidine diphosphate:oxidized-thioredoxin 2'-oxidoreductase (MAR04619), EC 1.17.4.1
   CDP + thioredoxin -> dCDP + H2O + oxidized thioredoxin  (cytosol)
   Genes: (RRM2B and TXN2 and RRM1 and RRM2) or (RRM2B and TXN and RRM1 and RRM2)
   Evidence: PMID 6121703, 8074691

95. 2'-deoxyuridine 5'-diphosphate:oxidized-thioredoxin 2'-oxidoreductase (MAR04621), EC 1.17.4.1
   thioredoxin + UDP -> dUDP + H2O + oxidized thioredoxin  (cytosol)
   Genes: (RRM2B and TXN2 and RRM1 and RRM2) or (RRM2B and TXN and RRM1 and RRM2)
   Evidence: PMID 6121703, 8074691

96. 1-(5-phospho-D-ribosyl)-5-amino-4-imidazolecarboxylate carboxy-lyase (MAR04804), EC 4.1.1.21
   5-phosphoribosyl-4-carboxy-5-aminoimidazole + H+ <-> AIR + CO2  (cytosol)
   Genes: PAICS
   Evidence: PMID 4772278

97. 5'-Phosphoribosylformylglycinamide:L-glutamine amido-ligase (ADP-forming) (MAR04808), EC 6.3.5.3
   ATP + glutamine + H2O + N-formyl-GAR -> 5-phosphoribosylformylglycinamidine + ADP + glutamate + H+ + Pi  (cytosol)
   Genes: PFAS
   Evidence: PMID 6722784

98. 2-(Formamido)-N1-(5-phosphoribosyl)acetamidine cyclo-ligase (ADP-forming) (MAR04802), EC 6.3.3.1
   5-phosphoribosylformylglycinamidine + ATP -> ADP + AIR + 2 H+ + Pi  (cytosol)
   Genes: GART
   Evidence: PMID 4084560

99. 1-(5-Phosphoribosyl)-5-amino-4-carboxyimidazole:L-aspartate ligase (ADP-forming) (MAR04810), EC 6.3.2.6
   5-phosphoribosyl-4-carboxy-5-aminoimidazole + aspartate + ATP -> ADP + H+ + Pi + SAICAR  (cytosol)
   Genes: PAICS
   Evidence: PMID 17224163

100. 1-(5'-Phosphoribosyl)-5-amino-4-(N-succinocarboxamide)-imidazole AMP-lyase (MAR04812), EC 4.3.2.2
   AICAR + fumarate <-> SAICAR  (cytosol)
   Genes: ADSL
   Evidence: PMID 1872474

101. phosphoribosylaminoimidazolecarboxamide formyltransferase (10-formyl-THF) (MAR04814), EC 2.1.2.3
   10-formyl-THF + AICAR <-> FAICAR + THF  (cytosol)
   Genes: ATIC
   Evidence: PMID 11381136

102. GTP:uridine 5'-phosphotransferase (MAR05301), EC 2.7.1.48
   GTP + uridine -> GDP + H+ + UMP  (cytosol)
   Genes: UCK1 or UCK2 or UCKL1

103. peroxidase (urate) (MAR06603), EC 1.11.1.7
   H2O2 + urate <-> alloxan + 2 H+ + urea  (extracellular)
   Genes: EPX or PXDN or LPO
   Evidence: PMID 10600166

104. ADP-ribose ribophosphohydrolase (MAR07144), EC 3.6.1.13, 3.6.1.53
   ADP-ribose + H2O -> AMP + 2 H+ + ribose-5-phosphate  (cytosol)
   Genes: NUDT5 or ADPRM or NUDT9

105. Hypoxanthine:oxygen oxidoreductase (MAR08755), EC 1.17.3.2
   FAD + H2O + hypoxanthine -> FADH2 + xanthine  (peroxisome)
   Genes: XDH

106. xanthine:NAD+ oxidoreductase (MAR04648), EC 1.17.1.4
   H2O + NAD+ + xanthine -> H+ + NADH + urate  (peroxisome)
   Genes: XDH
   Evidence: PMID 11246119, 12632927

107. Xanthine:oxygen oxidoreductase (MAR04650), EC 1.17.3.2
   FAD + H2O + xanthine -> FADH2 + urate  (peroxisome)
   Genes: XDH
   Evidence: PMID 16087479, 1643670, 16756494, 18600557, 8343533

108. Adenine aminohydrolase (MAR09797)
   adenine + H2O -> hypoxanthine + NH3  (cytosol)

109. ureidoimidazoline (2-oxo-4-hydroxy-4-carboxy-5-) decarboxylase (MAR10116), EC 4.1.1.97
   H+ + 5-Hydroxy-2-oxo-4-ureido-2,5-dihydro-1H-imidazole-5-carboxylate -> allantoin + CO2  (cytosol)
   Genes: URAD
   Evidence: PMID 16462750